Cardiolipin Biosynthesis CL(20:5(5Z,8Z,11Z,14Z,17Z)/20:2(11Z,14Z)/20:4(5Z,8Z,11Z,14Z)/22:5(4Z,7Z,10Z,13Z,16Z)) (SMP0247295)

Organism: Homo sapiens
Category: Metabolite Pathway / Metabolic

Description
Cardiolipin (CL) is an important component of the inner mitochondrial membrane where it constitutes about 20% of the total lipid composition. It is essential for the optimal function of numerous enzymes that are involved in mitochondrial energy metabolism (Wikipedia). Cardiolipin biosynthesis occurs mainly in the mitochondria, but there also exists an alternative synthesis route for CDP-diacylglycerol that takes place in the endoplasmic reticulum. This second route may supplement this pathway. All membrane-localized enzymes are coloured dark green in the image. First, dihydroxyacetone phosphate (or glycerone phosphate) from glycolysis is used by the cytosolic enzyme glycerol-3-phosphate dehydrogenase [NAD(+)] to synthesize sn-glycerol 3-phosphate. Second, the mitochondrial outer membrane enzyme glycerol-3-phosphate acyltransferase esterifies an acyl-group to the sn-1 position of sn-glycerol 3-phosphate to form 1-acyl-sn-glycerol 3-phosphate (lysophosphatidic acid or LPA). Third, the enzyme 1-acyl-sn-glycerol-3-phosphate acyltransferase converts LPA into phosphatidic acid (PA or 1,2-diacyl-sn-glycerol 3-phosphate) by esterifying an acyl-group to the sn-2 position of the glycerol backbone. PA is then transferred to the inner mitochondrial membrane to continue cardiolipin synthesis. Fourth, magnesium-dependent phosphatidate cytidylyltransferase catalyzes the conversion of PA into CDP-diacylglycerol. Fifth, CDP-diacylglycerol--glycerol-3-phosphate 3-phosphatidyltransferase synthesizes phosphatidylglycerophosphate (PGP). Sixth, phosphatidylglycerophosphatase and protein-tyrosine phosphatase dephosphorylates PGP to form phosphatidylglycerol (PG). Last, cardiolipin synthase catalyzes the synthesis of cardiolipin by transferring a phosphatidyl group from a second CDP-diacylglycerol to PG. It requires a divalent metal cation cofactor.

Reactions among these elements
1. Dihydroxyacetone phosphate + NADH => Glycerol 3-phosphate + NAD; catalysed by Glycerol-3-phosphate dehydrogenase [NAD(+)], cytoplasmic (GPD1)
2. Eicosapentaenoyl-CoA + Glycerol 3-phosphate => Coenzyme A + LysoPA(20:5(5Z,8Z,11Z,14Z,17Z)/0:0); catalysed by Glycerol-3-phosphate acyltransferase (GPAM)

Proteins
Glycerol-3-phosphate dehydrogenase [NAD(+)], cytoplasmic (GPD1, P21695); 1-Acyl-sn-glycerol-3-phosphate acyltransferase epsilon (AGPAT5, Q9NUQ2); Phosphatidate cytidylyltransferase 2 (CDS2, O95674); CDP-diacylglycerol--glycerol-3-phosphate 3-phosphatidyltransferase, mitochondrial (PGS1, Q32NB8); Phosphatidylglycerophosphatase and protein-tyrosine phosphatase 1 (PTPMT1, Q8WUK0); Cardiolipin synthase (CRLS1, Q9UJA2); Glycerol-3-phosphate acyltransferase

Genes in the diagram
GPAM

Metabolites
CDP-DG(20:4(5Z,8Z,11Z,14Z)/22:5(4Z,7Z,10Z,13Z,16Z)); Coenzyme A; Cytidine monophosphate; Cytidine triphosphate; Dihydroxyacetone phosphate; Eicosadienoyl-CoA; Eicosapentaenoyl-CoA; Glycerol 3-phosphate; Hydrogen Ion; LysoPA(20:5(5Z,8Z,11Z,14Z,17Z)/0:0); NAD; NADH; PA(20:5(5Z,8Z,11Z,14Z,17Z)/20:2(11Z,14Z)); PG(16:0/16:0); Phosphate; Pyrophosphate; Water

References
PMID 16678169, PMID 21173190, PMID 22409430, PMID 18238778, PMID 16460752, PMID 24549054, PMID 7772607, PMID 14702039, PMID 17974005